One subsystem of MCF7_Zielinski_2017_core_trimmed (MathCancer/PhysiCell), a genome-scale metabolic model of Homo sapiens: 38 reactions and 52 genes.
The model file names no subsystems; reactions are grouped by the subsystem or pathway that their identifiers have in BiGG, VMH, KEGG or MetaCyc, so a group may be only a fragment of its pathway.

1. L-alanine reversible transport via proton symport
   L-Alanine [extracellular space] + H+ [extracellular space] <-> L-Alanine [cytosol] + H+ [cytosol]
   Genes: SLC36A1

2. L-arginine transport in via sodium symport
   L-Arginine [extracellular space] + Sodium [extracellular space] <-> L-Arginine [cytosol] + Sodium [cytosol]
   Genes: SLC6A14

3. L-asparagine transport in via sodium symport
   L-Asparagine [extracellular space] + Sodium [extracellular space] <-> L-Asparagine [cytosol] + Sodium [cytosol]
   Genes: SLC6A14 or SLC38A4 or SLC38A2 or SLC38A1

4. choline, sodium cotransport
   Choline [extracellular space] + Sodium [extracellular space] <-> Choline [cytosol] + Sodium [cytosol]
   Genes: SLC5A7

5. citrate transport via sodium symport
   Citrate [extracellular space] + 2 Sodium [extracellular space] <-> Citrate [cytosol] + 2 Sodium [cytosol]
   Genes: SLC13A2

6. CO2 transporter via diffusion
   CO2 [extracellular space] <-> CO2 [cytosol]

7. L-glutamine reversible transport via sodium symport
   L-Glutamine [extracellular space] + Sodium [extracellular space] -> L-Glutamine [cytosol] + Sodium [cytosol]
   Genes: SLC6A14 or SLC38A4 or SLC38A2 or SLC38A1

8. glycine reversible transport via proton symport
   Glycine [extracellular space] + H+ [extracellular space] <-> Glycine [cytosol] + H+ [cytosol]
   Genes: SLC36A1

9. glycine transport via sodium symport
   Glycine [extracellular space] + Sodium [extracellular space] -> Glycine [cytosol] + Sodium [cytosol]
   Genes: SLC6A14 or SLC38A4 or SLC38A2 or SLC38A1

10. H2O transport via diffusion
   H2O [extracellular space] <-> H2O [cytosol]
   Genes: SLC5A1

11. L-isoleucine transport in via sodium symport
   L-Isoleucine [extracellular space] + Sodium [extracellular space] -> L-Isoleucine [cytosol] + Sodium [cytosol]
   Genes: SLC6A14

12. L-lactate reversible transport via proton symport
   H+ [extracellular space] + L-Lactate [extracellular space] <-> H+ [cytosol] + L-Lactate [cytosol]
   Genes: SLC16A1 or SLC16A7 or SLC16A8 or SLC16A3

13. L-leucine transport in via sodium symport
   L-Leucine [extracellular space] + Sodium [extracellular space] -> L-Leucine [cytosol] + Sodium [cytosol]
   Genes: SLC6A14 or SLC3A2 or SLC38A4 or SLC38A1 or SLC7A1 or SLC7A2 or SLC7A3

14. L-lysine transport in via sodium symport
   L-Lysine [extracellular space] + Sodium [extracellular space] -> L-Lysine [cytosol] + Sodium [cytosol]
   Genes: SLC6A14 or SLC22A5

15. sodium transport (uniport)
   Sodium [extracellular space] -> Sodium [cytosol]
   Genes: SLC5A3 or SLC5A5 or SLC5A1

16. sodium proton antiporter (H:NA is 1:1)
   Sodium [cytosol] + H+ [extracellular space] <-> H+ [cytosol] + Sodium [extracellular space]
   Genes: SLC9A2 or SLC9A3 or SLC9A4 or SLC9A5 or SLC9A1

17. Na+-K+-Cl- cotransport (NH4+)
   2 Chloride [extracellular space] + Sodium [extracellular space] + Ammonium [extracellular space] <-> 2 Chloride [cytosol] + Sodium [cytosol] + Ammonium [cytosol]
   Genes: SLC12A1 or SLC12A2

18. K+-Cl- cotransport
   Chloride [extracellular space] + potassium [extracellular space] <-> Chloride [cytosol] + potassium [cytosol]
   Genes: SLC12A5 or SLC12A4 or SLC12A6 or SLC12A7

19. Na+-K+-Cl- cotransport
   2 Chloride [extracellular space] + potassium [extracellular space] + Sodium [extracellular space] <-> 2 Chloride [cytosol] + potassium [cytosol] + Sodium [cytosol]
   Genes: SLC12A1 or SLC12A2

20. L-aspartate transport via Na, H symport and K antiport
   potassium [cytosol] + L-Aspartate [extracellular space] + H+ [extracellular space] + 3 Sodium [extracellular space] -> L-Aspartate [cytosol] + H+ [cytosol] + 3 Sodium [cytosol] + potassium [extracellular space]
   Genes: SLC1A1 or SLC1A2 or SLC1A3 or SLC1A6 or SLC1A7

21. Diffusion of aspartate into blood
   L-Aspartate [cytosol] -> L-Aspartate [extracellular space]

22. Na+/K+ exchanging ATPase, EC 3.6.3.9
   ATP [cytosol] + H2O [cytosol] + Sodium [cytosol] + potassium [extracellular space] -> ADP [cytosol] + H+ [cytosol] + potassium [cytosol] + Phosphate [cytosol] + Sodium [extracellular space]
   Genes: (ATP1B1 and ATP1A3) or (ATP1A2 and ATP1B4) or (ATP1B3 and ATP1A1) or (ATP1B1 and ATP1A4) or (ATP1B2 and ATP1A3) or (ATP1B2 and ATP1A1) or (ATP1B2 and ATP1A2) or (ATP1B1 and ATP1A1) or (ATP1B4 and ATP1A1) or (ATP1A4 and ATP1B4) or (ATP1B1 and ATP1A2)

23. Glutamate transport via Na, H symport and K antiport
   potassium [cytosol] + L-Glutamate [extracellular space] + H+ [extracellular space] + 3 Sodium [extracellular space] -> L-Glutamate [cytosol] + H+ [cytosol] + 3 Sodium [cytosol] + potassium [extracellular space]
   Genes: SLC1A1 or SLC1A2 or SLC1A3 or SLC1A6 or SLC1A7

24. L-glutamate secretion via secretory vesicle (ATP driven), EC 3.6.3.21
   ATP [cytosol] + L-Glutamate [cytosol] + H2O [cytosol] -> ADP [cytosol] + H+ [cytosol] + Phosphate [cytosol] + L-Glutamate [extracellular space]
   Genes: SLC17A6 or SLC17A7 or SLC17A8

25. o2 transport (diffusion)
   O2 [extracellular space] <-> O2 [cytosol]

26. L-phenylalanine transport in via sodium symport
   Sodium [extracellular space] + L-Phenylalanine [extracellular space] -> Sodium [cytosol] + L-Phenylalanine [cytosol]
   Genes: SLC6A14 or SLC38A4 or SLC38A2 or SLC38A1 or SLC7A1 or SLC7A2 or SLC7A3

27. phosphate mitochondrial transport via proton symport
   2 H+ [cytosol] + Phosphate [cytosol] <-> 2 H+ [mitochondrion] + Phosphate [mitochondrion]

28. phosphate transport in/out via Na+ symporter
   1.5 Sodium [extracellular space] + Phosphate [extracellular space] <-> 1.5 Sodium [cytosol] + Phosphate [cytosol]
   Genes: SLC20A1 or SLC20A2

29. L-proline reversible transport via proton symport
   H+ [extracellular space] + L-Proline [extracellular space] <-> H+ [cytosol] + L-Proline [cytosol]
   Genes: SLC36A1

30. Na+/Proline-L symporter
   Sodium [extracellular space] + L-Proline [extracellular space] -> Sodium [cytosol] + L-Proline [cytosol]
   Genes: SLC38A4 or SLC38A2 or SLC38A1

31. L-serine via sodium symport
   Sodium [extracellular space] + L-Serine [extracellular space] <-> Sodium [cytosol] + L-Serine [cytosol]
   Genes: SLC6A14 or SLC38A4 or SLC38A2 or SLC38A1

32. L-threonine  via sodium symport
   Sodium [extracellular space] + L-Threonine [extracellular space] -> Sodium [cytosol] + L-Threonine [cytosol]
   Genes: SLC6A14 or SLC38A2 or SLC38A1

33. L-tryptophan transport in via sodium symport
   Sodium [extracellular space] + L-Tryptophan [extracellular space] -> Sodium [cytosol] + L-Tryptophan [cytosol]
   Genes: SLC6A14

34. L-tyrosine transport in via sodium symport
   Sodium [extracellular space] + L-Tyrosine [extracellular space] -> Sodium [cytosol] + L-Tyrosine [cytosol]
   Genes: SLC6A14

35. Urea transport via facilitate diffusion
   Urea [extracellular space] <-> Urea [cytosol]
   Genes: SLC14A1 or SLC14A2 or SLC5A5 or SLC5A1

36. L-valine transport in via sodium symport
   Sodium [extracellular space] + L-Valine [extracellular space] -> Sodium [cytosol] + L-Valine [cytosol]
   Genes: SLC6A14

37. chloride transport via bicarbonate countertransport (2:1)
   Bicarbonate [cytosol] + 2 Chloride [extracellular space] -> 2 Chloride [cytosol] + Bicarbonate [extracellular space]
   Genes: SLC26A6 or SLC26A6 or SLC26A6

38. bicarbonate transport (Na/HCO3 cotransport)
   Bicarbonate [extracellular space] + Sodium [extracellular space] <-> Bicarbonate [cytosol] + Sodium [cytosol]
   Genes: SLC4A7

Genes: SLC36A1, SLC6A14, SLC38A4, SLC38A2, SLC38A1, SLC1A1, SLC1A2, SLC1A3, SLC1A6, SLC1A7, SLC5A7, SLC13A2, SLC26A6, SLC17A6, SLC17A7, SLC17A8, SLC5A1, SLC4A7, SLC12A5, SLC12A4, SLC12A6, SLC12A7, SLC16A1, SLC16A7, SLC16A8, SLC16A3, SLC3A2, SLC7A1, SLC7A2, SLC7A3, SLC22A5, SLC5A3, SLC5A5, SLC9A2, SLC9A3, SLC9A4, SLC9A5, SLC9A1, SLC12A1, SLC12A2, ATP1B1, ATP1A3, ATP1A2, ATP1B4, ATP1B3, ATP1A1, ATP1A4, ATP1B2, SLC20A1, SLC20A2, SLC14A1, SLC14A2

Subsystem: Transport, extracellular